# Phosphonate and phosphinate metabolism - Burkholderia sp. HB1
KEGG pathway buq00440
Organism: Burkholderia sp. HB1 (Prokaryotes > Bacteria > Betaproteobacteria > Burkholderia)
Projected from a reference pathway through KEGG orthologs, so not all of it need apply to this organism.
Class: Metabolism > Metabolism of other amino acids

Reactions
- Phosphoenolpyruvate <=> 3-Phosphonopyruvate (R00661, EC 5.4.2.9). Catalysed by phosphoenolpyruvate phosphomutase: AC233_24010.
- 3-Phosphonopyruvate => Phosphonoacetaldehyde. 3-Phosphonopyruvate <=> Phosphonoacetaldehyde + CO2 (R04053, EC 4.1.1.82). Catalysed by phosphonopyruvate decarboxylase: AC233_24005.
- Phosphonoacetaldehyde => Acetaldehyde. Phosphonoacetaldehyde + H2O <=> Acetaldehyde + Orthophosphate (R00747, EC 3.11.1.1). Catalysed by phosphonoacetaldehyde hydrolase: AC233_08580.
- Phosphonoacetaldehyde => Phosphonoacetate. Phosphonoacetaldehyde + NAD+ + H2O <=> Phosphonoacetate + NADH + H+ (R04251, EC 1.2.1.-). Catalysed by phosphonoacetaldehyde dehydrogenase: AC233_30050.
- Phosphonoacetate => Acetate. Phosphonoacetate + H2O <=> Acetate + Orthophosphate (R00318, EC 3.11.1.2). Catalysed by phosphonoacetate hydrolase: AC233_30045.
- 2-Aminoethylphosphonate => Phosphonoacetaldehyde. 2-Aminoethylphosphonate + Pyruvate <=> Phosphonoacetaldehyde + L-Alanine (R04152, EC 2.6.1.37). Catalysed by 2-aminoethylphosphonate-pyruvate transaminase: AC233_08585, AC233_24000.
